Valine, leucine and isoleucine degradation - Vibrio sp. STUT-A16
KEGG pathway vis00280
Organism: Vibrio sp. STUT-A16 (Prokaryotes > Bacteria > other Gammaproteobacteria > Vibrio)
Derived from the reference map by orthology, which does not show that the pathway is active here.
Only part of this genome's gene assignments is listed here.
Class: Metabolism > Amino acid metabolism

Reactions:
  4-Methyl-2-oxopentanoate + Thiamin diphosphate => 3-Methyl-1-hydroxybutyl-ThPP. 4-Methyl-2-oxopentanoate + Thiamin diphosphate <=> 3-Methyl-1-hydroxybutyl-ThPP + CO2 (R07601, EC 1.2.4.4). Catalysed by 2-oxoisovalerate dehydrogenase E1 component subunit alpha: VspSTUT16_46240.
  3-Methyl-1-hydroxybutyl-ThPP + Enzyme N6-(lipoyl)lysine <=> [Dihydrolipoyllysine-residue (2-methylpropanoyl)transferase] S-(3-methylbutanoyl)dihydrolipoyllysine + Thiamin diphosphate (R07602, EC 1.2.4.4). Catalysed by 2-oxoisovalerate dehydrogenase E1 component subunit alpha: VspSTUT16_46240.
  (S)-3-Hydroxy-3-methylglutaryl-CoA => Acetoacetate. (S)-3-Hydroxy-3-methylglutaryl-CoA <=> Acetyl-CoA + Acetoacetate (R01360, EC 4.1.3.4). Catalysed by hydroxymethylglutaryl-CoA lyase: VspSTUT16_34040.
  3-Methyl-2-oxobutanoic acid + Thiamin diphosphate => 2-Methyl-1-hydroxypropyl-ThPP. 3-Methyl-2-oxobutanoic acid + Thiamin diphosphate <=> 2-Methyl-1-hydroxypropyl-ThPP + CO2 (R07599, EC 1.2.4.4). Catalysed by 2-oxoisovalerate dehydrogenase E1 component subunit alpha: VspSTUT16_46240.
  2-Methyl-1-hydroxypropyl-ThPP + Enzyme N6-(lipoyl)lysine <=> [Dihydrolipoyllysine-residue (2-methylpropanoyl)transferase] S-(2-methylpropanoyl)dihydrolipoyllysine + Thiamin diphosphate (R07600, EC 1.2.4.4). Catalysed by 2-oxoisovalerate dehydrogenase E1 component subunit alpha: VspSTUT16_46240.
  (S)-3-Methyl-2-oxopentanoic acid + Thiamin diphosphate => 2-Methyl-1-hydroxybutyl-ThPP. (S)-3-Methyl-2-oxopentanoic acid + Thiamin diphosphate <=> 2-Methyl-1-hydroxybutyl-ThPP + CO2 (R07603, EC 1.2.4.4). Catalysed by 2-oxoisovalerate dehydrogenase E1 component subunit alpha: VspSTUT16_46240.
  Enzyme N6-(lipoyl)lysine + 2-Methyl-1-hydroxybutyl-ThPP => [Dihydrolipoyllysine-residue (2-methylpropanoyl)transferase] S-(2-methylbutanoyl)dihydrolipoyllysine + Thiamin diphosphate. 2-Methyl-1-hydroxybutyl-ThPP + Enzyme N6-(lipoyl)lysine <=> [Dihydrolipoyllysine-residue (2-methylpropanoyl)transferase] S-(2-methylbutanoyl)dihydrolipoyllysine + Thiamin diphosphate (R07604, EC 1.2.4.4). Catalysed by 2-oxoisovalerate dehydrogenase E1 component subunit alpha: VspSTUT16_46240.
  2-Methylbut-2-enoyl-CoA => (2S,3S)-3-Hydroxy-2-methylbutanoyl-CoA. (2S,3S)-3-Hydroxy-2-methylbutanoyl-CoA <=> 2-Methylbut-2-enoyl-CoA + H2O (R04204, EC 4.2.1.17). Catalysed by 3-hydroxyacyl-CoA dehydrogenase / enoyl-CoA hydratase / 3-hydroxybutyryl-CoA epimerase: fadJ (VspSTUT16_08560); 3-hydroxyacyl-CoA dehydrogenase / enoyl-CoA hydratase / 3-hydroxybutyryl-CoA epimerase / enoyl-CoA isomerase: fadB (VspSTUT16_00190).
  (2S,3S)-3-Hydroxy-2-methylbutanoyl-CoA <=> 2-Methylacetoacetyl-CoA. (2S,3S)-3-Hydroxy-2-methylbutanoyl-CoA + NAD+ <=> 2-Methylacetoacetyl-CoA + NADH + H+ (R04203, EC 1.1.1.35). Catalysed by 3-hydroxyacyl-CoA dehydrogenase / enoyl-CoA hydratase / 3-hydroxybutyryl-CoA epimerase: fadJ; 3-hydroxyacyl-CoA dehydrogenase / enoyl-CoA hydratase / 3-hydroxybutyryl-CoA epimerase / enoyl-CoA isomerase: fadB.
  Acetyl-CoA <=> Acetoacetyl-CoA. 2 Acetyl-CoA <=> CoA + Acetoacetyl-CoA (R00238, EC 2.3.1.9). Catalysed by acetyl-CoA C-acetyltransferase: VspSTUT16_45870.
  2-Methylprop-2-enoyl-CoA => (S)-3-Hydroxyisobutyryl-CoA. 2-Methylprop-2-enoyl-CoA + H2O <=> (S)-3-Hydroxyisobutyryl-CoA (R04224, EC 4.2.1.17). Catalysed by 3-hydroxyacyl-CoA dehydrogenase / enoyl-CoA hydratase / 3-hydroxybutyryl-CoA epimerase: fadJ; 3-hydroxyacyl-CoA dehydrogenase / enoyl-CoA hydratase / 3-hydroxybutyryl-CoA epimerase / enoyl-CoA isomerase: fadB.
  3-Methylcrotonyl-CoA <=> 3-Hydroxyisovaleryl-CoA. 3-Hydroxyisovaleryl-CoA <=> 3-Methylcrotonyl-CoA + H2O (R04137, EC 4.2.1.17). Catalysed by 3-hydroxyacyl-CoA dehydrogenase / enoyl-CoA hydratase / 3-hydroxybutyryl-CoA epimerase: fadJ; 3-hydroxyacyl-CoA dehydrogenase / enoyl-CoA hydratase / 3-hydroxybutyryl-CoA epimerase / enoyl-CoA isomerase: fadB.
  2-Methyl-3-oxopropanoate => Propanoyl-CoA. 2-Methyl-3-oxopropanoate + CoA + NAD+ <=> Propanoyl-CoA + CO2 + NADH + H+ (R00922, EC 1.2.1.27). Catalysed by malonate-semialdehyde dehydrogenase (acetylating) / methylmalonate-semialdehyde dehydrogenase: VspSTUT16_33970.

Modules complete in this genome:
  Leucine degradation, leucine => acetoacetate + acetyl-CoA (M00036)
